# Peroxisome - Methanothermobacter sp. EMTCatA1
KEGG pathway mete04146
Organism: Methanothermobacter sp. EMTCatA1 (Prokaryotes > Archaea > Methanobacteriota > Methanothermobacter)
Derived from the reference map by orthology, which does not show that the pathway is active here.
Class: Cellular Processes > Transport and catabolism

## Genes
  galK (tca_00046): Galactokinase [K00869; EC 2.7.1.36]
  sodA (tca_00144): Superoxide dismutase [Mn] [K04564; EC 1.15.1.1]
